Model Exported from COBRA Toolbox (emilpaulitz/PCM): Valine, leucine and isoleucine biosynthesis
Organism: an organism or community that the file does not name
37 reactions and 15 genes.

1. L-threonine ammonia-lyase (2-oxobutanoate-forming), EC 4.3.1.19
   L-Threonine + 0.00838433 prot_G00878 -> 2-Oxobutanoate + Ammonia  (chloroplast)
   Genes: ATBla_1_3G18820

2. (2R,3S)-3-methylmalate:NAD+ oxidoreductase, EC 1.1.1.85
   Nicotinamide adenine dinucleotide - reduced + 2 H+, proton + 2-Oxobutanoate + CO2, carbon dioxide + 1.34583 prot_Q9SA14 -> D-erythro-3-Methylmalate + Nicotinamide adenine dinucleotide  (chloroplast)
   Genes: At1g31180

3. (2R,3S)-3-methylmalate:NAD+ oxidoreductase (reversible), EC 1.1.1.85
   D-erythro-3-Methylmalate + Nicotinamide adenine dinucleotide + 1.34583 prot_Q9SA14 -> Nicotinamide adenine dinucleotide - reduced + 2 H+, proton + 2-Oxobutanoate + CO2, carbon dioxide  (chloroplast)
   Genes: At1g31180

4. AL synthase, EC 2.2.1.6, 1.2.4.1
   Pyruvate + ThPP, Thiamine pyrophosphate + H+, proton + 0.0345776 prot_G00942 -> 2-(alpha-Hydroxyethyl)thiamine diphosphate + CO2, carbon dioxide  (chloroplast)
   Genes: ATBla_1_3G44340

5. (2R,3S)-3-methylmalate:NAD+ oxidoreductase, EC 1.1.1.85
   Nicotinamide adenine dinucleotide - reduced + 2 H+, proton + 2-Oxobutanoate + CO2, carbon dioxide + 1.33122 prot_P93832 -> D-erythro-3-Methylmalate + Nicotinamide adenine dinucleotide  (chloroplast)
   Genes: At1g80560

6. (2R,3S)-3-methylmalate:NAD+ oxidoreductase (reversible), EC 1.1.1.85
   D-erythro-3-Methylmalate + Nicotinamide adenine dinucleotide + 1.33122 prot_P93832 -> Nicotinamide adenine dinucleotide - reduced + 2 H+, proton + 2-Oxobutanoate + CO2, carbon dioxide  (chloroplast)
   Genes: At1g80560

7. (2R,3S)-3-methylmalate:NAD+ oxidoreductase, EC 1.1.1.85
   Nicotinamide adenine dinucleotide - reduced + 2 H+, proton + 2-Oxobutanoate + CO2, carbon dioxide + 1.35549 prot_Q9FMT1 -> D-erythro-3-Methylmalate + Nicotinamide adenine dinucleotide  (chloroplast)
   Genes: At5g14200

8. (2R,3S)-3-methylmalate:NAD+ oxidoreductase (reversible), EC 1.1.1.85
   D-erythro-3-Methylmalate + Nicotinamide adenine dinucleotide + 1.35549 prot_Q9FMT1 -> Nicotinamide adenine dinucleotide - reduced + 2 H+, proton + 2-Oxobutanoate + CO2, carbon dioxide  (chloroplast)
   Genes: At5g14200

9. L-Isoleucine:2-oxoglutarate aminotransferase, EC 2.6.1.42
   alpha-Ketoglutarate, 2-Oxoglutarate + H+, proton + L-Isoleucine + 0.0598707 prot_G00858 -> Glutamate + (S)-3-Methyl-2-oxopentanoic acid  (chloroplast)
   Genes: ATBla_1_3G45410

10. L-Leucine:2-oxoglutarate aminotransferase (reversible), EC 2.6.1.42
   Glutamate + 4-Methyl-2-oxopentanoate + 0.148821 prot_G00858 -> alpha-Ketoglutarate, 2-Oxoglutarate + L-Leucine  (chloroplast)
   Genes: ATBla_1_3G45410

11. L-Leucine:2-oxoglutarate aminotransferase, EC 2.6.1.42
   alpha-Ketoglutarate, 2-Oxoglutarate + L-Leucine + 0.086095 prot_G00858 -> Glutamate + 4-Methyl-2-oxopentanoate  (chloroplast)
   Genes: ATBla_1_3G45410

12. L-Valine:2-oxoglutarate aminotransferase (reversible), EC 2.6.1.42
   Glutamate + 3-Methyl-2-oxobutanoate + 0.0598707 prot_G00858 -> alpha-Ketoglutarate, 2-Oxoglutarate + L-Valine  (chloroplast)
   Genes: ATBla_1_3G45410

13. L-Valine:2-oxoglutarate aminotransferase, EC 2.6.1.42
   alpha-Ketoglutarate, 2-Oxoglutarate + L-Valine + 0.0846951 prot_G00858 -> Glutamate + 3-Methyl-2-oxobutanoate  (chloroplast)
   Genes: ATBla_1_3G45410

14. L-Isoleucine:2-oxoglutarate aminotransferase (reversible), EC 2.6.1.42
   Glutamate + (S)-3-Methyl-2-oxopentanoic acid + 0.0598707 prot_G00858 -> alpha-Ketoglutarate, 2-Oxoglutarate + H+, proton + L-Isoleucine  (chloroplast)
   Genes: ATBla_1_3G45410

15. 2-Isopropylmalate hydro-lyase, EC 4.2.1.33
   2 H+, proton + alpha-Isopropylmalate + 7.76592e-05 prot_G00511 + 0.000159793 prot_G01046 -> H2O, water + 2-Isopropylmaleate  (chloroplast)
   Genes: ATBla_1_2G42310 and ATBla_1_4G20130

16. acetyl-CoA:3-methyl-2-oxobutanoate C-acetyltransferase (thioester-hydrolysing, carboxymethyl-forming);, EC 2.3.3.13
   H2O, water + [FA0705] CoA 2:0 [Acetyl coenzyme A] + 3-Methyl-2-oxobutanoate + 0.0353488 prot_G00075 -> H+, proton + alpha-Isopropylmalate + Coenzyme A  (chloroplast)
   Genes: ATBla_1_1G27140

17. 3-Isopropylmalate hydro-lyase, EC 4.2.1.33
   2 H+, proton + (2R,3S)-3-Isopropylmalate + 7.76592e-05 prot_G00511 + 0.000159793 prot_G01046 -> H2O, water + 2-Isopropylmaleate  (chloroplast)
   Genes: ATBla_1_2G42310 and ATBla_1_4G20130

18. acetyl-CoA:3-methyl-2-oxobutanoate C-acetyltransferase (thioester-hydrolysing, carboxymethyl-forming);, EC 2.3.3.13
   H2O, water + [FA0705] CoA 2:0 [Acetyl coenzyme A] + 3-Methyl-2-oxobutanoate + 0.0349988 prot_G00388 -> H+, proton + alpha-Isopropylmalate + Coenzyme A  (chloroplast)
   Genes: ATBla_1_1G66170

19. (2R,3S)-3-isopropylmalate:NAD+ oxidoreductase, EC 1.1.1.85
   H+, proton + (2R,3S)-3-Isopropylmalate + Nicotinamide adenine dinucleotide + 1.49503 prot_G00083 -> Nicotinamide adenine dinucleotide - reduced + (2S)-2-Isopropyl-3-oxosuccinate  (chloroplast)
   Genes: ATBla_1_1G72370

20. 2-Oxo-4-methyl-3-carboxypentanoate decarboxylation, EC 1.1.1.85
   (2S)-2-Isopropyl-3-oxosuccinate + 1.49503 prot_G00083 -> H+, proton + 4-Methyl-2-oxopentanoate + CO2, carbon dioxide  (chloroplast)
   Genes: ATBla_1_1G72370

21. (R)-2,3-Dihydroxy-3-methylbutanoate:NADP+ oxidoreductase (isomerizing) (reversible), EC 1.1.1.86
   Nicotinamide adenine dinucleotide phosphate - reduced + H+, proton + 3-Hydroxy-3-methyl-2-oxobutanoic acid + 3.27932 prot_G00712 -> Nicotinamide adenine dinucleotide phosphate + (R)-2,3-dihydroxy-3-methylbutanoate  (chloroplast)
   Genes: ATBla_1_3G53920

22. (R)-2,3-Dihydroxy-3-methylbutanoate:NADP+ oxidoreductase (isomerizing), EC 1.1.1.86
   Nicotinamide adenine dinucleotide phosphate + (R)-2,3-dihydroxy-3-methylbutanoate + 3.27932 prot_G00712 -> Nicotinamide adenine dinucleotide phosphate - reduced + H+, proton + 3-Hydroxy-3-methyl-2-oxobutanoic acid  (chloroplast)
   Genes: ATBla_1_3G53920

23. (R)-2,3-Dihydroxy-3-methylpentanoate:NADP+ oxidoreductase (isomerizing) (reversible), EC 1.1.1.86
   Nicotinamide adenine dinucleotide phosphate - reduced + H+, proton + (R)-3-Hydroxy-3-methyl-2-oxopentanoate + 3.27932 prot_G00712 -> Nicotinamide adenine dinucleotide phosphate + (R)-2,3-Dihydroxy-3-methylpentanoate  (chloroplast)
   Genes: ATBla_1_3G53920

24. (R)-2,3-Dihydroxy-3-methylpentanoate:NADP+ oxidoreductase (isomerizing), EC 1.1.1.86
   Nicotinamide adenine dinucleotide phosphate + (R)-2,3-Dihydroxy-3-methylpentanoate + 3.27932 prot_G00712 -> Nicotinamide adenine dinucleotide phosphate - reduced + H+, proton + (R)-3-Hydroxy-3-methyl-2-oxopentanoate  (chloroplast)
   Genes: ATBla_1_3G53920

25. rxn05109, EC 2.3.3.21
   H2O, water + Pyruvate + [FA0705] CoA 2:0 [Acetyl coenzyme A] + H+, proton + 0.44804 prot_standard -> (R)-2-Methylmalate + Coenzyme A  (chloroplast)
   Note: Evidence and GPR from Uniprot or BRENDA

26. (R)-2-methylmalate hydro-lyase (2-methylmaleate-forming), EC 4.2.1.35
   (R)-2-Methylmalate + 0.44804 prot_standard -> H2O, water + 2-Methylmaleate  (chloroplast)
   Note: Evidence and GPR from Uniprot or BRENDA

27. acetyl-CoA:3-methyl-2-oxobutanoate C-acetyltransferase (thioester-hydrolysing, carboxymethyl-forming);, EC 2.3.3.13
   H2O, water + [FA0705] CoA 2:0 [Acetyl coenzyme A] + 3-Methyl-2-oxobutanoate + 0.0283877 prot_G01256 -> H+, proton + alpha-Isopropylmalate + Coenzyme A  (chloroplast)
   Genes: ATBla_1_5G29850

28. pyruvate:2-oxobutanoate acetaldehydetransferase (decarboxylating), EC 2.2.1.6
   Pyruvate + 2 H+, proton + 2-Oxobutanoate + 1.04377 prot_G00942 -> (S)-2-Aceto-2-hydroxybutanoate + CO2, carbon dioxide  (chloroplast)
   Genes: ATBla_1_3G44340

29. (S)-2-Aceto-2-hydroxybutanoate:NADP+ oxidoreductase (isomerizing), EC 1.1.1.86
   (S)-2-Aceto-2-hydroxybutanoate + 3.27932 prot_G00712 -> (R)-3-Hydroxy-3-methyl-2-oxopentanoate  (chloroplast)
   Genes: ATBla_1_3G53920

30. (S)-2-Aceto-2-hydroxybutanoate:NADP+ oxidoreductase (isomerizing) (reversible), EC 1.1.1.86
   (R)-3-Hydroxy-3-methyl-2-oxopentanoate + 3.27932 prot_G00712 -> (S)-2-Aceto-2-hydroxybutanoate  (chloroplast)
   Genes: ATBla_1_3G53920

31. acetyl-CoA:3-methyl-2-oxobutanoate C-acetyltransferase (thioester-hydrolysing, carboxymethyl-forming);, EC 2.3.3.13
   H2O, water + [FA0705] CoA 2:0 [Acetyl coenzyme A] + 3-Methyl-2-oxobutanoate + 0.0284401 prot_G01305 -> H+, proton + alpha-Isopropylmalate + Coenzyme A  (chloroplast)
   Genes: ATBla_1_5G29860

32. 2-methylmaleate hydratase;, EC 4.2.1.35
   H2O, water + 2-Methylmaleate + 0.44804 prot_standard -> D-erythro-3-Methylmalate  (chloroplast)
   Note: Evidence and GPR from Uniprot or BRENDA

33. 2-Isopropylmalate hydro-lyase (reversible), EC 4.2.1.33
   H2O, water + 2-Isopropylmaleate + 7.76592e-05 prot_G00511 + 0.000159793 prot_G01046 -> 2 H+, proton + alpha-Isopropylmalate  (chloroplast)
   Genes: ATBla_1_2G42310 and ATBla_1_4G20130

34. 3-Isopropylmalate hydro-lyase (reversible), EC 4.2.1.33
   H2O, water + 2-Isopropylmaleate + 7.76592e-05 prot_G00511 + 0.000159793 prot_G01046 -> 2 H+, proton + (2R,3S)-3-Isopropylmalate  (chloroplast)
   Genes: ATBla_1_2G42310 and ATBla_1_4G20130

35. (R)-2,3-Dihydroxy-3-methylbutanoate hydro-lyase (reversible), EC 4.2.1.9
   H2O, water + 3-Methyl-2-oxobutanoate + 0.599089 prot_G00795 -> (R)-2,3-dihydroxy-3-methylbutanoate  (chloroplast)
   Genes: ATBla_1_3G33170

36. (R)-2,3-Dihydroxy-3-methylbutanoate hydro-lyase, EC 4.2.1.9
   (R)-2,3-dihydroxy-3-methylbutanoate + 0.599089 prot_G00795 -> H2O, water + 3-Methyl-2-oxobutanoate  (chloroplast)
   Genes: ATBla_1_3G33170

37. (R)-2,3-Dihydroxy-3-methylpentanoate hydro-lyase, EC 4.2.1.9
   (R)-2,3-Dihydroxy-3-methylpentanoate + 0.599089 prot_G00795 -> H2O, water + (S)-3-Methyl-2-oxopentanoic acid  (chloroplast)
   Genes: ATBla_1_3G33170

Genes: ATBla_1_3G44340, At1g31180, At1g80560, At5g14200, ATBla_1_3G18820, ATBla_1_3G45410, ATBla_1_1G27140, ATBla_1_1G66170, ATBla_1_5G29850, ATBla_1_5G29860, ATBla_1_1G72370, ATBla_1_2G42310, ATBla_1_4G20130, ATBla_1_3G53920, ATBla_1_3G33170